Lreu_LR7 (Lactobacillus_reuteri_MM41A_GEM): Anaplerotic Reactions
Organism: Limosilactobacillus reuteri
5 reactions and 8 genes.
The model file names no subsystems; reactions are grouped by the subsystem or pathway that their identifiers have in BiGG, VMH, KEGG or MetaCyc, so a group may be only a fragment of its pathway.

- L-Malate + NAD+ => CO2 + NADH + Pyruvate in the cytosol. malic enzyme (NAD) (EC 1.1.1.38, 1.1.1.39), encoded by DKZ33_04745.
- L-Malate + NADP+ => CO2 + NADPH + Pyruvate in the cytosol. Malic enzyme (NADP) (EC 1.1.1.40), encoded by DKZ33_04745.
- H2O + Diphosphate => H+ + 2 Phosphate in the cytosol. Inorganic diphosphatase (EC 3.6.1.1), encoded by DKZ33_08085 or (DKZ33_03710 or b2744_missing or b4226_missing).
- H2O + Inorganic triphosphate => H+ + Phosphate + Diphosphate in the cytosol. Inorganic triphosphatase (EC 3.6.1.25), encoded by (DKZ33_03710 or b2744_missing) or (lp_0841_missing or DKZ33_03710 or DKZ33_02255).
- ATP + Oxaloacetate => ADP + CO2 + Phosphoenolpyruvate in the cytosol. phosphoenolpyruvate carboxykinase (EC 4.1.1.49), encoded by DKZ33_06880.